SRR9275180.asm1 (Gibbons-Lab/2021_microbiome_course_data): Carbohydrates and related molecules
Organism: an organism or community that the file does not name
10 reactions and 6 genes.
The model file names no subsystems; reactions are grouped by the subsystem or pathway that their identifiers have in BiGG, VMH, KEGG or MetaCyc, so a group may be only a fragment of its pathway.

reaction | equation | compartment | EC | gene rule | PMID
Aldehyde dehydrogenase  propanal  NAD | H2O + NAD+ + Propanal -> 2 H+ + NADH + Propionate (n-C3:0) | cytosol | - | k141_25_41 | -
Aldehyde dehydrogenase  aminoacetaldehyde  NAD | Aminoacetaldehyde C2H5NO + H2O + NAD+ -> Glycine + 2 H+ + NADH | cytosol | - | k141_25_41 | -
Aldehyde dehydrogenase  methylmalonate semialdehyde  NAD | H2O + S Methylmalonate semialdehyde + NAD+ -> 2 H+ + Methylmalonate + NADH | cytosol | - | k141_25_41 | -
Aldehyde dehydrogenase  hexanal  NAD | H2O + Hexanal + NAD+ -> 2 H+ + Hexanoate (n-C6:0) + NADH | cytosol | 1.2.1.3, 1.2.1.36, 1.2.1.48, 1.2.1.5 | k141_25_41 | -
Arabinose reductase | L-Arabinose + H+ + NADPH <-> L Arabinitol + NADP+ | cytosol | 1.1.1.2, 1.1.1.21 | k141_2_38 | -
FORAMD | Formamide + H2O -> Formate + Ammonium | cytosol | 3.5.1.49 | k141_0_32 | -
Alpha N arabinofuranosidase | Alpha L Arabinan + 3 H2O -> 3 L-Arabinose | extracellular space | - | k141_61_39 | -
Methyl cis aconitase | 2-Methylcitrate <-> Methylisocitrate | cytosol | - | - | -
Maltodextrin glucosidase  dextrin | Dextrin + 2 H2O -> 2 D-Glucose | cytosol | - | k141_21_6 | -
Tartrate decarboxylase | H+ + L-tartrate -> CO2 + (R)-Glycerate | cytosol | 4.1.1.73 | k141_59_44 | -